Glycerophospholipid metabolism in Salmonella enterica subsp enterica serovar Newport str Henan 3 (part 2 of 2)
Subsystem of AGORA2 Salmonella enterica subsp enterica serovar Newport str Henan 3, a genome-scale metabolic model of Salmonella enterica subsp enterica serovar Newport str Henan 3, version 2.01. It holds 203 reactions and 67 genes.

reaction | equation | compartment | EC | gene rule | PMID
isotetradecanoyl-glycerol-3-phosphate O-acyltransferase | Glycerol 3-phosphate + H+ + fa1coa,Iso-C14:0 CoA Isotetradecanoyl-CoA => 1-isotetradecanoyl-sn-glycerol 3-phosphate (12-methyl-tridecanoyl, iso-C14) + CoA | cytosol | 2.3.1.15 | (G208_RS31640 or WP_001272784.1) or (G208_RS29320 and G208_RS35315) | -
isotetradecanoyl-1-acylglycerol-3-phosphate O-acyltransferase | 1-isotetradecanoyl-sn-glycerol 3-phosphate (12-methyl-tridecanoyl, iso-C14) + fa1coa,Iso-C14:0 CoA Isotetradecanoyl-CoA => CoA + H+ + 1,2-diisotetradecanoyl-sn-glycerol 3-phosphate (12-methyl-tridecanoyl, iso-C14) | cytosol | 2.3.1.51 | G208_RS35485 or WP_000965730.1 | -
isotetradecanoyl-phosphatidate cytidylyltransferase | CTP + H+ + 1,2-diisotetradecanoyl-sn-glycerol 3-phosphate (12-methyl-tridecanoyl, iso-C14) => CDP-1,2-diisotetradecanoylglycerol (12-methyl-tridecanoyl, iso-C14) + Diphosphate | cytosol | 2.7.7.41 | G208_RS34495 or WP_000922422.1 | -
isotetradecanoyl-CDPdiacylglycerolsn-glycerol-3-phosphate 3-phosphatidyltransferase | CDP-1,2-diisotetradecanoylglycerol (12-methyl-tridecanoyl, iso-C14) + Glycerol 3-phosphate => CMP + H+ + Phosphatidylglycerophosphate (12-methyltridecanoyl, iso-C14) | cytosol | 2.7.8.5 | WP_001160192.1 or G208_RS25590 | -
isotetradecanoyl-Phosphatidylglycerophosphate phosphohydrolase | H2O + Phosphatidylglycerophosphate (12-methyltridecanoyl, iso-C14) => Phosphatidylglycerol (12-methyltridecanoyl, iso-C14) + phosphate | cytosol | 3.1.3.27 | (WP_000154063.1 or G208_RS42495) or (G208_RS26760 or WP_000948651.1) | -
isotetradecanoyl-CDPdiacylglycerol-serine O-phosphatidyltransferase | CDP-1,2-diisotetradecanoylglycerol (12-methyl-tridecanoyl, iso-C14) + L-serine => CMP + H+ + Phosphatidylserine (12-methyl-tridecanoyl, iso-C14) | cytosol | 2.7.8.8 | G208_RS39895 | -
isotetradecanoyl-phosphatidylserine decarboxylase | H+ + Phosphatidylserine (12-methyl-tridecanoyl, iso-C14) => CO2 + Phosphatidylethanolamine (12-methyl-tridecanoyl, iso-C14) | cytosol | 4.1.1.65 | G208_RS32220 | -
isopentadecanoyl-glycerol-3-phosphate O-acyltransferase | Glycerol 3-phosphate + H+ + fa3coa,Iso-C15:0 CoA Isopentadecanoyl-CoA => 1-isopentadecanoyl-sn-glycerol 3-phosphate (13-methyl-tetradecanoyl, iso-C15) + CoA | cytosol | 2.3.1.15 | (G208_RS31640 or WP_001272784.1) or (G208_RS29320 and G208_RS35315) | -
isopentadecanoyl-1-acylglycerol-3-phosphate O-acyltransferase | 1-isopentadecanoyl-sn-glycerol 3-phosphate (13-methyl-tetradecanoyl, iso-C15) + fa3coa,Iso-C15:0 CoA Isopentadecanoyl-CoA => CoA + H+ + 1,2-diisopentadecanoyl-sn-glycerol 3-phosphate (13-methyl-tetradecanoyl, iso-C15) | cytosol | 2.3.1.51 | G208_RS35485 or WP_000965730.1 | -
isopentadecanoyl-phosphatidate cytidylyltransferase | CTP + H+ + 1,2-diisopentadecanoyl-sn-glycerol 3-phosphate (13-methyl-tetradecanoyl, iso-C15) => CDP-1,2-diisopentadecanoylglycerol (13-methyl-tetradecanoyl, iso-C15) + Diphosphate | cytosol | 2.7.7.41 | G208_RS34495 or WP_000922422.1 | -
isopentadecanoyl-CDPdiacylglycerolsn-glycerol-3-phosphate 3-phosphatidyltransferase | CDP-1,2-diisopentadecanoylglycerol (13-methyl-tetradecanoyl, iso-C15) + Glycerol 3-phosphate => CMP + H+ + Phosphatidylglycerophosphate (13-methyltetradecanoyl, iso-C15) | cytosol | 2.7.8.5 | G208_RS25590 or WP_001160192.1 | -
isopentadecanoyl-Phosphatidylglycerophosphate phosphohydrolase | H2O + Phosphatidylglycerophosphate (13-methyltetradecanoyl, iso-C15) => Phosphatidylglycerol (13-methyltetradecanoyl, iso-C15) + phosphate | cytosol | 3.1.3.27 | (WP_000154063.1 or G208_RS42495) or (WP_000948651.1 or G208_RS26760) | -
isopentadecanoyl-CDPdiacylglycerol-serine O-phosphatidyltransferase | CDP-1,2-diisopentadecanoylglycerol (13-methyl-tetradecanoyl, iso-C15) + L-serine => CMP + H+ + Phosphatidylserine (13-methyl-tetradecanoyl, iso-C15) | cytosol | 2.7.8.8 | G208_RS39895 | -
isopentadecanoyl-phosphatidylserine decarboxylase | H+ + Phosphatidylserine (13-methyl-tetradecanoyl, iso-C15) => CO2 + Phosphatidylethanolamine (13-methyl-tetradecanoyl, iso-C15) | cytosol | 4.1.1.65 | G208_RS32220 | -
isohexadecanoyl-glycerol-3-phosphate O-acyltransferase | Glycerol 3-phosphate + H+ + fa6coa,Iso-C16:0 CoA Isohexadecanoyl-CoA => 1-isohexadecanoyl-sn-glycerol 3-phosphate (14-methyl-pentadecanoyl, iso-C16) + CoA | cytosol | 2.3.1.15 | (G208_RS31640 or WP_001272784.1) or (G208_RS35315 and G208_RS29320) | -
isohexadecanoyl-1-acylglycerol-3-phosphate O-acyltransferase | 1-isohexadecanoyl-sn-glycerol 3-phosphate (14-methyl-pentadecanoyl, iso-C16) + fa6coa,Iso-C16:0 CoA Isohexadecanoyl-CoA => CoA + H+ + 1,2-diisohexadecanoyl-sn-glycerol 3-phosphate (14-methyl-pentadecanoyl, iso-C16) | cytosol | 2.3.1.51 | G208_RS35485 or WP_000965730.1 | -
isohexadecanoyl-phosphatidate cytidylyltransferase | CTP + H+ + 1,2-diisohexadecanoyl-sn-glycerol 3-phosphate (14-methyl-pentadecanoyl, iso-C16) => CDP-1,2-diisohexadecanoylglycerol (14-methyl-pentadecanoyl, iso-C16) + Diphosphate | cytosol | 2.7.7.41 | G208_RS34495 or WP_000922422.1 | -
isohexadecanoyl-CDPdiacylglycerolsn-glycerol-3-phosphate 3-phosphatidyltransferase | CDP-1,2-diisohexadecanoylglycerol (14-methyl-pentadecanoyl, iso-C16) + Glycerol 3-phosphate => CMP + H+ + Phosphatidylglycerophosphate (14-methylpentadecanoyl, iso-C16) | cytosol | 2.7.8.5 | WP_001160192.1 or G208_RS25590 | -
isohexadecanoyl-Phosphatidylglycerophosphate phosphohydrolase | H2O + Phosphatidylglycerophosphate (14-methylpentadecanoyl, iso-C16) => Phosphatidylglycerol (14-methylpentadecanoyl, iso-C16) + phosphate | cytosol | 3.1.3.27 | (G208_RS42495 or WP_000154063.1) or (WP_000948651.1 or G208_RS26760) | -
isohexadecanoyl-CDPdiacylglycerol-serine O-phosphatidyltransferase | CDP-1,2-diisohexadecanoylglycerol (14-methyl-pentadecanoyl, iso-C16) + L-serine => CMP + H+ + Phosphatidylserine (14-methyl-pentadecanoyl, iso-C16) | cytosol | 2.7.8.8 | G208_RS39895 | -
isohexadecanoyl-phosphatidylserine decarboxylase | H+ + Phosphatidylserine (14-methyl-pentadecanoyl, iso-C16) => CO2 + Phosphatidylethanolamine (14-methyl-pentadecanoyl, iso-C16) | cytosol | 4.1.1.65 | G208_RS32220 | -
isoheptadecanoyl-glycerol-3-phosphate O-acyltransferase | Glycerol 3-phosphate + fa11coa, Iso-C17:0 CoA Isoheptadecanoyl-CoA => 1-isoheptadecanoyl-sn-glycerol 3-phosphate (15-methyl-hexadecanoyl, iso-C17) + CoA | cytosol | 2.3.1.15 | (G208_RS31640 or WP_001272784.1) or (G208_RS35315 and G208_RS29320) | -
isoheptadecanoyl-1-acylglycerol-3-phosphate O-acyltransferase | 1-isoheptadecanoyl-sn-glycerol 3-phosphate (15-methyl-hexadecanoyl, iso-C17) + fa11coa, Iso-C17:0 CoA Isoheptadecanoyl-CoA => CoA + 1,2-diisoheptadecanoyl-sn-glycerol 3-phosphate (15-methyl-hexadecanoyl, iso-C17) | cytosol | 2.3.1.51 | G208_RS35485 or WP_000965730.1 | -
isoheptadecanoyl-phosphatidate cytidylyltransferase | CTP + H+ + 1,2-diisoheptadecanoyl-sn-glycerol 3-phosphate (15-methyl-hexadecanoyl, iso-C17) => CDP-1,2-diisoheptadecanoylglycerol (15-methyl-hexadecanoyl, iso-C17) + Diphosphate | cytosol | 2.7.7.41 | G208_RS34495 or WP_000922422.1 | -
isoheptadecanoyl-CDPdiacylglycerolsn-glycerol-3-phosphate 3-phosphatidyltransferase | CDP-1,2-diisoheptadecanoylglycerol (15-methyl-hexadecanoyl, iso-C17) + Glycerol 3-phosphate => CMP + H+ + Phosphatidylglycerophosphate (15-methyl-hexadecanoyl, iso-C17) | cytosol | 2.7.8.5 | G208_RS25590 or WP_001160192.1 | -
isoheptadecanoyl-Phosphatidylglycerophosphate phosphohydrolase | H2O + Phosphatidylglycerophosphate (15-methyl-hexadecanoyl, iso-C17) => Phosphatidylglycerol (15-methyl-hexadecanoyl, iso-C17) + phosphate | cytosol | 3.1.3.27 | (WP_000154063.1 or G208_RS42495) or (WP_000948651.1 or G208_RS26760) | -
isoheptadecanoyl-CDPdiacylglycerol-serine O-phosphatidyltransferase | CDP-1,2-diisoheptadecanoylglycerol (15-methyl-hexadecanoyl, iso-C17) + L-serine => CMP + H+ + Phosphatidylserine (15-methyl-hexadecanoyl, iso-C17) | cytosol | 2.7.8.8 | G208_RS39895 | -
isoheptadecanoyl-phosphatidylserine decarboxylase | H+ + Phosphatidylserine (15-methyl-hexadecanoyl, iso-C17) => CO2 + Phosphatidylethanolamine (15-methyl-hexadecanoyl, iso-C17) | cytosol | 4.1.1.65 | G208_RS32220 | -
Glycerol-3-Phosphate Dehydrogenase (NAD) | Glycerol 3-phosphate + NAD+ <=> Dihydroxyacetone phosphate + H+ + NADH | cytosol | 1.1.1.94 | G208_RS41135 or G208_RS41135 | -
Alkaline Phosphatase | Dihydroxyacetone phosphate + H2O => glycerone + phosphate | cytosol | 3.1.3.1 | WP_031606651.1 or WP_000985571.1 or WP_000217910.1 | -
Acyl-CoA:glycerone-phosphate O-acyltransferase | Acyl coenzyme A + Dihydroxyacetone phosphate <=> 1-acylglycerone 3-phosphate(2-) + CoA + H+ | cytosol | - | G208_RS31405 or WP_001122767.1 | -
glycerol-3-phosphate dehydrogenase (NADP) | Glycerol 3-phosphate + NADP+ => Dihydroxyacetone phosphate + H+ + NADPH | cytosol | 1.1.1.94 | G208_RS41135 or G208_RS41135 | -
glycerol-3-phosphate dehydrogenase (ubiquinone-8) | Glycerol 3-phosphate + Ubiquinone-8 => Dihydroxyacetone phosphate + Ubiquinol-8 | cytosol | 1.1.99.5 | WP_000448180.1 | -
glycerol-3-phosphate dehydrogenase (menaquinone-8) | Glycerol 3-phosphate + Menaquinone 8 => Dihydroxyacetone phosphate + Menaquinol 8 | cytosol | 1.1.99.5 | G208_RS40285 or ((WP_000667146.1 or G208_RS38265) and G208_RS38260) | -
glycerol-3-phosphate dehydrogenase (demethylmenaquinone-8) | 2-Demethylmenaquinone 8 + Glycerol 3-phosphate => 2-Demethylmenaquinol 8 + Dihydroxyacetone phosphate | cytosol | 1.1.99.5 | G208_RS40285 or ((WP_000667146.1 or G208_RS38265) and G208_RS38260) | -
glycerol 3 phosphate dehydrogenase FAD irreversible | FAD + Glycerol 3-phosphate => Dihydroxyacetone phosphate + FADH2 | cytosol | - | (G208_RS38265 or WP_000667146.1) or G208_RS40285 or G208_RS38260 or WP_000448180.1 | -
Phosphatidylserine syntase (n-C14:0) | CDP-1,2-ditetradecanoylglycerol + L-serine => CMP + H+ + phosphatidylserine (ditetradecanoyl, n-C14:0) | cytosol | 2.7.8.8 | G208_RS39895 | -
Phosphatidylserine decarboxylase (n-C14:0) | H+ + phosphatidylserine (ditetradecanoyl, n-C14:0) => CO2 + phosphatidylethanolamine (ditetradecanoyl, n-C14:0) | cytosol | 4.1.1.65 | G208_RS32220 | -
N-Acyl-L-amino-acid amidohydrolase | N-Acyl-L-amino acid + H2O <=> R total + H+ + L-2-Amino acid | cytosol | - | WP_001277820.1 | -
6-carboxyhexanoate-CoA ligase | ATP + CoA + Pimelate => AMP + Pimeloyl-CoA + Diphosphate | cytosol | 6.2.1.14 | - | -
diacylglycerol kinase (n-C12:0) | 1,2-Diacyl-sn-glycerol (didodecanoyl, n-C12:0) + ATP => ADP + H+ + 1,2-didodecanoyl-sn-glycerol 3-phosphate | cytosol | 2.7.1.107 | WP_000002900.1 or G208_RS31645 | -
diacylglycerol kinase (n-C14:0) | 1,2-Diacyl-sn-glycerol (ditetradecanoyl, n-C14:0) + ATP => ADP + H+ + 1,2-ditetradecanoyl-sn-glycerol 3-phosphate | cytosol | 2.7.1.107 | G208_RS31645 or WP_000002900.1 | -
diacylglycerol kinase (n-C14:1) | 1,2-Diacyl-sn-glycerol (ditetradec-7-enoyl, n-C14:1) + ATP => ADP + H+ + 1,2-ditetradec-7-enoyl-sn-glycerol 3-phosphate | cytosol | 2.7.1.107 | G208_RS31645 or WP_000002900.1 | -
diacylglycerol kinase (n-C16:0) | 1,2-Diacyl-sn-glycerol (dihexadecanoyl, n-C16:0) + ATP => ADP + H+ + 1,2-dihexadecanoyl-sn-glycerol 3-phosphate | cytosol | 2.7.1.107 | G208_RS31645 or WP_000002900.1 | -
diacylglycerol kinase (n-C16:1) | 1,2-Diacyl-sn-glycerol (dihexadec-9-enoyl, n-C16:1) + ATP => ADP + H+ + 1,2-dihexadec-9-enoyl-sn-glycerol 3-phosphate | cytosol | 2.7.1.107 | WP_000002900.1 or G208_RS31645 | -
diacylglycerol kinase (n-C18:0) | 1,2-Diacyl-sn-glycerol (dioctadecanoyl, n-C18:0) + ATP => ADP + H+ + 1,2-dioctadecanoyl-sn-glycerol 3-phosphate | cytosol | 2.7.1.107 | G208_RS31645 or WP_000002900.1 | -
diacylglycerol kinase (n-C18:1) | 1,2-Diacyl-sn-glycerol (dioctadec-11-enoyl, n-C18:1) + ATP => ADP + H+ + 1,2-dioctadec-11-enoyl-sn-glycerol 3-phosphate | cytosol | 2.7.1.107 | G208_RS31645 or WP_000002900.1 | -
Ethanolamine-Phosphate Cytidylyltransferase | (2-Aminoethyl)phosphonate + CTP + H+ => CMP-2-aminoethylphosphonate + Diphosphate | cytosol | 2.7.7.14 | G208_RS44470 | -
Glycerophosphodiester Phosphodiesterase (Glycerophosphocholine) | sn-Glycero-3-phosphocholine + H2O => Choline + Glycerol 3-phosphate + H+ | cytosol | 3.1.4.2, 3.1.4.46 | (G208_RS40415 or WP_000858952.1 or WP_000073547.1) or G208_RS38250 | -
Choline dehydrogenase (NADP) | Choline + NADP+ <=> betaine aldehyde + H+ + NADPH | cytosol | - | G208_RS26565 or G208_RS32805 or G208_RS27465 or WP_000152553.1 or WP_000864926.1 | -
Phosphatidylcholine:Sterol O-Acyltransferase | cholesterol + Phosphatidylcholine => lysophosphatidylcholine + cholesterol ester | cytosol | 2.3.1.43 | G208_RS31070 or WP_000118953.1 | -
Lysolecithin 2,3-acylmutase | 2-Acyl-Sn-Glycero-3-Phosphocholine <=> lysophosphatidylcholine | cytosol | - | WP_000071169.1 or G208_RS34920 | -
anteisoheptadecanoyl-Diacylglycerol kinase | 1,2-Dianteisoheptadecanoyl-sn-glycerol + ATP => ADP + H+ + 1,2-dianteisoheptadecanoyl-sn-glycerol 3-phosphate (14-methyl-hexadecanoyl, anteiso-C17) | cytosol | 2.7.1.107 | G208_RS31645 or WP_000002900.1 | -
anteisopentadecanoyl-Diacylglycerol kinase | 1,2-Dianteisopentadecanoyl-sn-glycerol + ATP => ADP + H+ + 1,2-dianteisopentadecanoyl-sn-glycerol 3-phosphate (12-methyl-tetradecanoyl, anteiso-C15) | cytosol | 2.7.1.107 | G208_RS31645 or WP_000002900.1 | -
isoheptadecanoyl-Diacylglycerol kinase | 1,2-Diisoheptadecanoyl-sn-glycerol + ATP => ADP + H+ + 1,2-diisoheptadecanoyl-sn-glycerol 3-phosphate (15-methyl-hexadecanoyl, iso-C17) | cytosol | 2.7.1.107 | G208_RS31645 or WP_000002900.1 | -
isohexadecanoyl-Diacylglycerol kinase | 1,2-Diisohexadecanoyl-sn-glycerol + ATP => ADP + H+ + 1,2-diisohexadecanoyl-sn-glycerol 3-phosphate (14-methyl-pentadecanoyl, iso-C16) | cytosol | 2.7.1.107 | WP_000002900.1 or G208_RS31645 | -
isopentadecanoyl-Diacylglycerol kinase | 1,2-Diisopentadecanoyl-sn-glycerol + ATP => ADP + H+ + 1,2-diisopentadecanoyl-sn-glycerol 3-phosphate (13-methyl-tetradecanoyl, iso-C15) | cytosol | 2.7.1.107 | G208_RS31645 or WP_000002900.1 | -
isotetradecanoyl-Diacylglycerol kinase | 1,2-Diisotetradecanoyl-sn-glycerol + ATP => ADP + H+ + 1,2-diisotetradecanoyl-sn-glycerol 3-phosphate (12-methyl-tridecanoyl, iso-C14) | cytosol | 2.7.1.107 | G208_RS31645 or WP_000002900.1 | -
Lysophospholipase L1 (2-acylglycerophosphoethanolamine, n-C12:0) | 1-Acyl-sn-glycero-3-phosphoethanolamine (n-C12:0) + H2O => laurate + sn-Glycero-3-phosphoethanolamine + H+ | cytosol | 3.1.1.5 | WP_000487685.1 or G208_RS45980 | -
Glycerophosphodiester phosphodiesterase (Glycerophosphoethanolamine) | sn-Glycero-3-phosphoethanolamine + H2O => Ethanolamine + Glycerol 3-phosphate + H+ | cytosol | 3.1.4.46 | (G208_RS40415 or WP_000073547.1 or WP_000858952.1) or G208_RS38250 | -
Lysophospholipase L1 (2-acylglycerophosphoethanolamine, n-C14:0) | 1-Acyl-sn-glycero-3-phosphoethanolamine (n-C14:0) + H2O => sn-Glycero-3-phosphoethanolamine + H+ + tetradecanoate (n-C14:0) | cytosol | 3.1.1.5 | WP_000487685.1 or G208_RS45980 | -
Lysophospholipase L1 (2-acylglycerophosphoethanolamine, n-C14:1) | 1-Acyl-sn-glycero-3-phosphoethanolamine (n-C14:1) + H2O => sn-Glycero-3-phosphoethanolamine + H+ + tetradecenoate (n-C14:1) | cytosol | 3.1.1.5 | WP_000487685.1 or G208_RS45980 | -
Lysophospholipase L1 (2-acylglycerophosphoethanolamine, n-C16:0) | 1-Acyl-sn-glycero-3-phosphoethanolamine (n-C16:0) + H2O => sn-Glycero-3-phosphoethanolamine + H+ + Hexadecanoate (n-C16:0) | cytosol | 3.1.1.5 | WP_000487685.1 or G208_RS45980 | -
Lysophospholipase L1 (2-acylglycerophosphoethanolamine, n-C16:1) | 1-Acyl-sn-glycero-3-phosphoethanolamine (n-C16:1) + H2O => sn-Glycero-3-phosphoethanolamine + H+ + Hexadecenoate (n-C16:1) | cytosol | 3.1.1.5 | G208_RS45980 or WP_000487685.1 | -
Lysophospholipase L1 (2-acylglycerophosphoethanolamine, n-C18:0) | 1-Acyl-sn-glycero-3-phosphoethanolamine (n-C18:0) + H2O => sn-Glycero-3-phosphoethanolamine + H+ + octadecanoate (n-C18:0) | cytosol | 3.1.1.5 | G208_RS45980 or WP_000487685.1 | -
Lysophospholipase L1 (2-acylglycerophosphoethanolamine, n-C18:1) | 1-Acyl-sn-glycero-3-phosphoethanolamine (n-C18:1) + H2O => sn-Glycero-3-phosphoethanolamine + H+ + octadecenoate (n-C18:1) | cytosol | 3.1.1.5 | WP_000487685.1 or G208_RS45980 | -
Lysophospholipase L1 (2-acylglycerophosphoglycerol, n-C12:0) | 1-Acyl-sn-glycero-3-phosphoglycerol (n-C12:0) + H2O => laurate + Glycerophosphoglycerol + H+ | cytosol | 3.1.1.5 | WP_000487685.1 or G208_RS45980 | -
Glycerophosphodiester phosphodiesterase (Glycerophosphoglycerol) | Glycerophosphoglycerol + H2O => Glycerol 3-phosphate + Glycerol + H+ | cytosol | 3.1.4.46 | (G208_RS40415 or WP_000858952.1 or WP_000073547.1) or G208_RS38250 | -
Lysophospholipase L1 (2-acylglycerophosphoglycerol, n-C14:0) | 1-Acyl-sn-glycero-3-phosphoglycerol (n-C14:0) + H2O => Glycerophosphoglycerol + H+ + tetradecanoate (n-C14:0) | cytosol | 3.1.1.5 | G208_RS45980 or WP_000487685.1 | -
Lysophospholipase L1 (2-acylglycerophosphoglycerol, n-C14:1) | 1-Acyl-sn-glycero-3-phosphoglycerol (n-C14:1) + H2O => Glycerophosphoglycerol + H+ + tetradecenoate (n-C14:1) | cytosol | 3.1.1.5 | G208_RS45980 or WP_000487685.1 | -
Lysophospholipase L1 (2-acylglycerophosphoglycerol, n-C16:0) | 1-Acyl-sn-glycero-3-phosphoglycerol (n-C16:0) + H2O => Glycerophosphoglycerol + H+ + Hexadecanoate (n-C16:0) | cytosol | 3.1.1.5 | WP_000487685.1 or G208_RS45980 | -
Lysophospholipase L1 (2-acylglycerophosphoglycerol, n-C16:1) | 1-Acyl-sn-glycero-3-phosphoglycerol (n-C16:1) + H2O => Glycerophosphoglycerol + H+ + Hexadecenoate (n-C16:1) | cytosol | 3.1.1.5 | WP_000487685.1 or G208_RS45980 | -
Lysophospholipase L1 (2-acylglycerophosphoglycerol, n-C18:0) | 1-Acyl-sn-glycero-3-phosphoglycerol (n-C18:0) + H2O => Glycerophosphoglycerol + H+ + octadecanoate (n-C18:0) | cytosol | 3.1.1.5 | WP_000487685.1 or G208_RS45980 | -
Lysophospholipase L1 (2-acylglycerophosphoglycerol, n-C18:1) | 1-Acyl-sn-glycero-3-phosphoglycerol (n-C18:1) + H2O => Glycerophosphoglycerol + H+ + octadecenoate (n-C18:1) | cytosol | 3.1.1.5 | WP_000487685.1 or G208_RS45980 | -
Lysophospholipase L2 (2-acylglycerophosphotidate, n-C12:0) | 2-dodecanoyl-sn-glycerol 3-phosphate + H2O => laurate + Glycerol 3-phosphate + 2 H+ | cytosol | 3.1.1.5 | G208_RS45980 or WP_000487685.1 | -
Lysophospholipase L2 (2-acylglycerophosphotidate, n-C14:0) | 2-tetradecanoyl-sn-glycerol 3-phosphate + H2O => Glycerol 3-phosphate + 2 H+ + tetradecanoate (n-C14:0) | cytosol | 3.1.1.5 | WP_000487685.1 or G208_RS45980 | -
Lysophospholipase L2 (2-acylglycerophosphotidate, n-C14:1) | 2-tetradec-7-enoyl-sn-glycerol 3-phosphate + H2O => Glycerol 3-phosphate + 2 H+ + tetradecenoate (n-C14:1) | cytosol | 3.1.1.5 | WP_000487685.1 or G208_RS45980 | -
Lysophospholipase L2 (2-acylglycerophosphotidate, n-C16:0) | 2-hexadecanoyl-sn-glycerol 3-phosphate + H2O => Glycerol 3-phosphate + 2 H+ + Hexadecanoate (n-C16:0) | cytosol | 3.1.1.5 | WP_000487685.1 or G208_RS45980 | -
Lysophospholipase L2 (2-acylglycerophosphotidate, n-C16:1) | 2-hexadec-9-enoyl-sn-glycerol 3-phosphate + H2O => Glycerol 3-phosphate + 2 H+ + Hexadecenoate (n-C16:1) | cytosol | 3.1.1.5 | WP_000487685.1 or G208_RS45980 | -
Lysophospholipase L2 (2-acylglycerophosphotidate, n-C18:0) | 2-octadecanoyl-sn-glycerol 3-phosphate + H2O => Glycerol 3-phosphate + 2 H+ + octadecanoate (n-C18:0) | cytosol | 3.1.1.5 | G208_RS45980 or WP_000487685.1 | -
Lysophospholipase L2 (2-acylglycerophosphotidate, n-C18:1) | 2-octadec-11-enoyl-sn-glycerol 3-phosphate + H2O => Glycerol 3-phosphate + 2 H+ + octadecenoate (n-C18:1) | cytosol | 3.1.1.5 | WP_000487685.1 or G208_RS45980 | -
Lysophospholipase L2 (2-acylglycerophosphoethanolamine, n-C12:0) | 2-Acyl-sn-glycero-3-phosphoethanolamine (n-C12:0) + H2O => laurate + sn-Glycero-3-phosphoethanolamine + H+ | cytosol | 3.1.1.5 | WP_000487685.1 or G208_RS45980 | -
Lysophospholipase L2 (2-acylglycerophosphoethanolamine, n-C14:0) | 2-Acyl-sn-glycero-3-phosphoethanolamine (n-C14:0) + H2O => sn-Glycero-3-phosphoethanolamine + H+ + tetradecanoate (n-C14:0) | cytosol | 3.1.1.5 | WP_000487685.1 or G208_RS45980 | -
Lysophospholipase L2 (2-acylglycerophosphoethanolamine, n-C14:1) | 2-Acyl-sn-glycero-3-phosphoethanolamine (n-C14:1) + H2O => sn-Glycero-3-phosphoethanolamine + H+ + tetradecenoate (n-C14:1) | cytosol | 3.1.1.5 | G208_RS45980 or WP_000487685.1 | -
Lysophospholipase L2 (2-acylglycerophosphoethanolamine, n-C16:0) | 2-Acyl-sn-glycero-3-phosphoethanolamine (n-C16:0) + H2O => sn-Glycero-3-phosphoethanolamine + H+ + Hexadecanoate (n-C16:0) | cytosol | 3.1.1.5 | WP_000487685.1 or G208_RS45980 | -
Lysophospholipase L2 (2-acylglycerophosphoethanolamine, n-C16:1) | 2-Acyl-sn-glycero-3-phosphoethanolamine (n-C16:1) + H2O => sn-Glycero-3-phosphoethanolamine + H+ + Hexadecenoate (n-C16:1) | cytosol | 3.1.1.5 | WP_000487685.1 or G208_RS45980 | -
Lysophospholipase L2 (2-acylglycerophosphoethanolamine, n-C18:0) | 2-Acyl-sn-glycero-3-phosphoethanolamine (n-C18:0) + H2O => sn-Glycero-3-phosphoethanolamine + H+ + octadecanoate (n-C18:0) | cytosol | 3.1.1.5 | G208_RS45980 or WP_000487685.1 | -
Lysophospholipase L2 (2-acylglycerophosphoethanolamine, n-C18:1) | 2-Acyl-sn-glycero-3-phosphoethanolamine (n-C18:1) + H2O => sn-Glycero-3-phosphoethanolamine + H+ + octadecenoate (n-C18:1) | cytosol | 3.1.1.5 | WP_000487685.1 or G208_RS45980 | -
Lysophospholipase L2 (2-acylglycerophosphoglycerol, n-C12:0) | 2-Acyl-sn-glycero-3-phosphoglycerol (n-C12:0) + H2O => laurate + Glycerophosphoglycerol + H+ | cytosol | 3.1.1.5 | G208_RS45980 or WP_000487685.1 | -
Lysophospholipase L2 (2-acylglycerophosphoglycerol, n-C14:0) | 2-Acyl-sn-glycero-3-phosphoglycerol (n-C14:0) + H2O => Glycerophosphoglycerol + H+ + tetradecanoate (n-C14:0) | cytosol | 3.1.1.5 | G208_RS45980 or WP_000487685.1 | -
Lysophospholipase L2 (2-acylglycerophosphoglycerol, n-C14:1) | 2-Acyl-sn-glycero-3-phosphoglycerol (n-C14:1) + H2O => Glycerophosphoglycerol + H+ + tetradecenoate (n-C14:1) | cytosol | 3.1.1.5 | G208_RS45980 or WP_000487685.1 | -
Lysophospholipase L2 (2-acylglycerophosphoglycerol, n-C16:0) | 2-Acyl-sn-glycero-3-phosphoglycerol (n-C16:0) + H2O => Glycerophosphoglycerol + H+ + Hexadecanoate (n-C16:0) | cytosol | 3.1.1.5 | WP_000487685.1 or G208_RS45980 | -
Lysophospholipase L2 (2-acylglycerophosphoglycerol, n-C16:1) | 2-Acyl-sn-glycero-3-phosphoglycerol (n-C16:1) + H2O => Glycerophosphoglycerol + H+ + Hexadecenoate (n-C16:1) | cytosol | 3.1.1.5 | G208_RS45980 or WP_000487685.1 | -
Lysophospholipase L2 (2-acylglycerophosphoglycerol, n-C18:0) | 2-Acyl-sn-glycero-3-phosphoglycerol (n-C18:0) + H2O => Glycerophosphoglycerol + H+ + octadecanoate (n-C18:0) | cytosol | 3.1.1.5 | WP_000487685.1 or G208_RS45980 | -
Lysophospholipase L2 (2-acylglycerophosphoglycerol, n-C18:1) | 2-Acyl-sn-glycero-3-phosphoglycerol (n-C18:1) + H2O => Glycerophosphoglycerol + H+ + octadecenoate (n-C18:1) | cytosol | 3.1.1.5 | G208_RS45980 or WP_000487685.1 | -
Serine-phosphoethanolamine ethanolaminephosphohydrolase | H2O + Serine phosphoethanolamine <=> O-phosphonatoethanaminium(1-) + H+ + L-serine | cytosol | - | G208_RS35435 | -
Phosphoethanolamine Cytidyltransferase | CTP + O-phosphonatoethanaminium(1-) + H+ => CDP-ethanolamine(1-) + Diphosphate | cytosol | 2.7.7.14 | G208_RS44470 | -
Alkyl Acylglycerol Phosphoethanolamine Transferase | 1-alkyl 2-acylglycerol + CDP-ethanolamine(1-) + H+ => 1-alkyl 2-acylglycerol 3-phosphoethanolamine + CMP + H2O | cytosol | - | G208_RS34000 or WP_000964141.1 | -
S-Adenosyl-L-Methionine:Ethanolamine-Phosphate N-Methyltransferase | S-Adenosyl-L-methionine + O-phosphonatoethanaminium(1-) <=> N-methylethanolaminium phosphate(1-) + S-Adenosyl-L-homocysteine + H+ | cytosol | 2.1.1.103 | WP_000138962.1 | -
CTP:N-methylethanolamine-phosphate cytidylyltransferase | N-methylethanolaminium phosphate(1-) + CTP + H+ <=> CDP-N-methylethanolamine + Diphosphate | cytosol | - | G208_RS36735 or WP_000741641.1 | -